One subsystem of Pseudomonas_SEED_model (YongNie-PKU/GSMM-models), a genome-scale metabolic model of an organism or community that the file does not name: 4 reactions and 11 genes.
The model file names no subsystems; reactions are grouped by the subsystem or pathway that their identifiers have in BiGG, VMH, KEGG or MetaCyc, so a group may be only a fragment of its pathway.

1. rxn02768, EC 4.2.1.-, 4.2.1.167
   H2O + Glutaconyl-1-CoA ⇌ 2-Hydroxyglutaryl-CoA  (cytosol_0)
   Genes: QKJ36155.1

2. R Butane 2 3 diol NAD plus oxidoreductase, EC 1.1.1.4
   NAD + BDOH ⇌ NADH + H+ + ACTN  (cytosol_0)
   Genes: QKJ36356.1

3. Acetoin racemase, EC 5.1.2.4
   ACTN ⇌ (S)-Acetoin  (cytosol_0)
   Genes: QKJ34032.1

4. Acetoacetate:CoA ligase (AMP-forming), EC 6.2.1.16
   ATP + CoA + Acetoacetate → PPi + AMP + H+ + Acetoacetyl-CoA  (cytosol_0)
   Genes: QKJ35433.1 or (QKJ35306.1 and (QKJ36222.1 or QKJ35456.1 or QKJ37356.1 or QKJ35701.1 or QKJ37355.1 or QKJ34627.1))

Subsystem: Butanoate metabolism